autoinducer AI-2 biosynthesis II (Vibrio) in an organism or community that the file does not name
Subsystem of GCA_900447045.1 (dienerlab/2026_strain_course), a genome-scale metabolic model of an organism or community that the file does not name. It holds 6 reactions and 2 genes.

reaction | equation | compartment | EC | gene rule | PMID
rxn00143_c0: S-Adenosyl-L-homocysteine homocysteinylribohydrolase | H2O + S-Adenosyl-homocysteine <=> Adenine + S-Ribosylhomocysteine | cytosol | 3.2.2.9 | UAWH01000015_1_313 | -
rxn01021_c0: Methylthioadenosine methylthioribohydrolase | H2O + 5-Methylthioadenosine <=> Adenine + 5-Methylthio-D-ribose | cytosol | 3.2.2.9 | UAWH01000015_1_313 | -
rxn08013_c0: 5'-deoxyadenosine nuclosidase | H2O + 5'-Deoxyadenosine <=> Adenine + 5'-deoxyribose | cytosol | 3.2.2.9 | UAWH01000015_1_313 | -
rxn13649_c0: 5'-deoxyadenosine nuclosidase | H2O + 5'-Deoxyadenosine <=> Adenine + 5-Deoxy-D-ribose | cytosol | 3.2.2.9 | UAWH01000015_1_313 | -
rxn00955_c0: S-(5-deoxy-D-ribos-5-yl)-L-homocysteine homocysteine-lyase | H2O + S-Ribosylhomocysteine <=> Homocysteine + D-Ribose | cytosol | 4.4.1.21 | UAWH01000005_1_557 | -
rxn05958_c0: S-ribosylhomocysteine lyase | S-Ribosylhomocysteine <=> Homocysteine + 4-5-dihydroxy-2-3-pentanedione | cytosol | 4.4.1.21 | UAWH01000005_1_557 | -

Genes: UAWH01000015_1_313, UAWH01000005_1_557